Folate metabolism in Kluyvera ascorbata ATCC 33433
Subsystem of Kluyvera_ascorbata_ATCC_33433 (opencobra/cobratoolbox), a genome-scale metabolic model of Kluyvera ascorbata ATCC 33433. It holds 26 reactions and 22 genes.

1. 4-amino-4-deoxychorismate synthase, EC 2.6.1.85
   chorismate + L-glutamine => L-glutamate(1-) + 4-amino-4-deoxychorismate  (cytosol)
   Genes: g.241367.CDS.2870 or g.241367.CDS.1655 or g.241367.CDS.843

2. 4-aminobenzoate synthase, EC 4.1.3.38
   4-amino-4-deoxychorismate => proton + pyruvate + 4-Aminobenzoate  (cytosol)
   Genes: g.241367.CDS.2188

3. dihydropteroate synthase
   4-Aminobenzoate + 2-Amino-4-hydroxy-6-hydroxymethyl-7,8-dihydropteridine => Water + Dihydropteroate  (cytosol)
   Genes: g.241367.CDS.836 or g.241367.CDS.564

4. dihydrofolate synthase, EC 6.3.2.12, 6.3.2.17
   L-glutamate(1-) + ATP + Dihydropteroate => proton + hydrogenphosphate + ADP + 7,8-Dihydrofolate  (cytosol)
   Genes: g.241367.CDS.1095 and g.241367.CDS.1095

5. dihydrofolate reductase
   Nicotinamide adenine dinucleotide phosphate + 7,8-Dihydrofolate <=> Nicotinamide adenine dinucleotide phosphate - reduced + Folate  (cytosol)
   Genes: g.241367.CDS.3785 or g.241367.CDS.3261

6. dihydrofolate reductase, EC 1.5.1.3
   proton + Nicotinamide adenine dinucleotide phosphate - reduced + 7,8-Dihydrofolate <=> Nicotinamide adenine dinucleotide phosphate + 5,6,7,8-Tetrahydrofolate  (cytosol)
   Genes: g.241367.CDS.3785 or g.241367.CDS.3261

7. TetrahydrofolateL-glutamate gamma-ligase (ADP-forming), EC 6.3.2.17
   L-glutamate(1-) + ATP + 5,6,7,8-Tetrahydrofolate => proton + hydrogenphosphate + ADP + Tetrahydrofolyl-[Glu](2)  (cytosol)
   Genes: g.241367.CDS.1095 and g.241367.CDS.1095

8. Glutamate formiminotransferase (EC 2.1.2.5) @ Glutamate formyltransferase
   L-glutamate(1-) + 5-Formiminotetrahydrofolate <=> proton + 5,6,7,8-Tetrahydrofolate + N-Formimidoyl-L-glutamate  (cytosol)
   Genes: g.241367.CDS.2725

9. Glycine Cleavage System, EC 1.4.4.2, 1.8.1.4, 2.1.2.10
   Nicotinamide adenine dinucleotide + Glycine + 5,6,7,8-Tetrahydrofolate => Ammonium + Nicotinamide adenine dinucleotide - reduced + carbon dioxide + 5,10-Methylenetetrahydrofolate  (cytosol)
   Genes: g.241367.CDS.993

10. methylenetetrahydrofolate reductase NADPH2
   Nicotinamide adenine dinucleotide phosphate + 5-Methyltetrahydrofolate <=> 2 proton + Nicotinamide adenine dinucleotide phosphate - reduced + 5,10-Methylenetetrahydrofolate  (cytosol)
   Genes: g.241367.CDS.605

11. methylenetetrahydrofolate dehydrogenase (NADP), EC 1.5.1.5
   Nicotinamide adenine dinucleotide phosphate + 5,10-Methylenetetrahydrofolate <=> Nicotinamide adenine dinucleotide phosphate - reduced + 5,10-Methenyltetrahydrofolate  (cytosol)
   Genes: g.241367.CDS.858 and g.241367.CDS.858

12. aminomethyltransferase
   proton + 5-formyltetrahydrofolate(2-) <=> Water + 5,10-Methenyltetrahydrofolate  (cytosol)
   Genes: g.241367.CDS.993

13. methenyltetrahydrofolate cyclohydrolase, EC 1.5.1.15, 3.5.4.9
   Water + 5,10-Methenyltetrahydrofolate <=> proton + 10-Formyltetrahydrofolate  (cytosol)
   Genes: g.241367.CDS.858 and g.241367.CDS.858

14. folylpolyglutamate synthetase (10fthf)
   4 L-glutamate(1-) + ATP + 10-Formyltetrahydrofolate => 3 Water + proton + hydrogenphosphate + ADP + 10-formyltetrahydrofolate-[Glu](5)  (cytosol)
   Genes: g.241367.CDS.1095 and g.241367.CDS.1095

15. formyltetrahydrofolate deformylase, EC 3.5.1.10
   Water + 10-Formyltetrahydrofolate => proton + 5,6,7,8-Tetrahydrofolate + Formate  (cytosol)
   Genes: g.241367.CDS.3818

16. 5-methyltetrahydrofolate:NAD+ oxidoreductase One carbon pool by folate / Methane metabolism EC:1.5.1.20
   Nicotinamide adenine dinucleotide + 5-Methyltetrahydrofolate <=> 2 proton + Nicotinamide adenine dinucleotide - reduced + 5,10-Methylenetetrahydrofolate  (cytosol)
   Genes: g.241367.CDS.605

17. dihydropteroate synthase, EC 2.5.1.15
   4-Aminobenzoate + 2-Amino-4-hydroxy-6-hydroxymethyl-7,8-dihydropteridine diphosphate => Diphosphate + Dihydropteroate  (cytosol)
   Genes: g.241367.CDS.836 or g.241367.CDS.564

18. alkaline phosphatase (Dihydroneopterin), EC 3.1.3.1
   3 Water + 7,8-dihydroneopterin 3'-triphosphate(4-) => 2 proton + 3 hydrogenphosphate + Dihydroneopterin  (cytosol)
   Genes: g.241367.CDS.3883 or g.241367.CDS.4449

19. dihydroneopterin aldolase
   Dihydroneopterin => glycolaldehyde + 2-Amino-4-hydroxy-6-hydroxymethyl-7,8-dihydropteridine  (cytosol)
   Genes: g.241367.CDS.1100

20. 2-amino-4-hydroxy-6-hydroxymethyldihydropteridine diphosphokinase
   ATP + 2-Amino-4-hydroxy-6-hydroxymethyl-7,8-dihydropteridine => proton + AMP + 2-Amino-4-hydroxy-6-hydroxymethyl-7,8-dihydropteridine diphosphate  (cytosol)
   Genes: g.241367.CDS.937

21. Dihydroneopterin triphosphate pyrophosphatase, EC 3.6.1.67
   Water + 7,8-dihydroneopterin 3'-triphosphate(4-) => proton + Diphosphate + Dihydroneopterin monophosphate  (cytosol)
   Genes: g.241367.CDS.330

22. 5-formethyltetrahydrofolate cyclo-ligase, EC 6.3.3.2
   ATP + 5-formyltetrahydrofolate(2-) => hydrogenphosphate + ADP + 5,10-Methenyltetrahydrofolate  (cytosol)
   Genes: g.241367.CDS.3441

23. GTP 7,8-8,9-dihydrolase Folate biosynthesis EC:3.5.4.16
   Water + GTP => Formamidopyrimidine nucleoside triphosphate  (cytosol)
   Genes: g.241367.CDS.1740 or g.241367.CDS.2893

24. Formamidopyrimidine nucleoside triphosphate 7,8-8,9-dihydrolase Folate biosynthesis EC:3.5.4.16
   Water + Formamidopyrimidine nucleoside triphosphate => proton + Formate + 2,5-Diaminopyrimidine nucleoside triphosphate  (cytosol)
   Genes: g.241367.CDS.1740 or g.241367.CDS.2893

25. GTP 7,8-8,9-dihydrolase Folate biosynthesis EC:3.5.4.16
   2,5-Diaminopyrimidine nucleoside triphosphate => 2,5-Diamino-6-(5-triphosphoryl-3,4-trihydroxy-2-oxopentyl)- amino-4-oxopyrimidine  (cytosol)
   Genes: g.241367.CDS.1740 or g.241367.CDS.2893

26. 2-Amino-4-hydroxy-6-(erythro-1,2,3-trihydroxypropyl) dihydropteridine triphosphate 7,8-8,9-dihydrolase Folate biosynthesis EC:3.5.4.16
   Water + 7,8-dihydroneopterin 3'-triphosphate(4-) => 2,5-Diamino-6-(5-triphosphoryl-3,4-trihydroxy-2-oxopentyl)- amino-4-oxopyrimidine  (cytosol)
   Genes: g.241367.CDS.1740 or g.241367.CDS.2893

Genes: g.241367.CDS.2188, g.241367.CDS.2870, g.241367.CDS.1655, g.241367.CDS.843, g.241367.CDS.3883, g.241367.CDS.4449, g.241367.CDS.3785, g.241367.CDS.3261, g.241367.CDS.1095, g.241367.CDS.1100, g.241367.CDS.836, g.241367.CDS.564, g.241367.CDS.330, g.241367.CDS.993, g.241367.CDS.3441, g.241367.CDS.3818, g.241367.CDS.2725, g.241367.CDS.937, g.241367.CDS.605, g.241367.CDS.858, g.241367.CDS.1740, g.241367.CDS.2893